Helicobacter_pylori (ecoevolab/modelajemetabolico2026): Murein Biosynthesis
Organism: Helicobacter pylori
8 reactions and 5 genes.
The model file names no subsystems; reactions are grouped by the subsystem or pathway that their identifiers have in BiGG, VMH, KEGG or MetaCyc, so a group may be only a fragment of its pathway.

reaction | equation | compartment | EC | gene rule | PMID
MPTG: Murein polymerizing transglycosylase | 2 Undecaprenyl-diphospho-N-acetylmuramoyl-(N-acetylglucosamine)-L-ala-D-glu-meso-2,6-diaminopimeloyl-D-ala-D-ala [cytosol] → 2 H+ [cytosol] + Two linked disacharide pentapeptide murein units (uncrosslinked, middle of chain) [periplasm] + 2 Undecaprenyl diphosphate [cytosol] | several | - | murJ [WP_267285852_1] or OW489_RS05805 [WP_267285904_1] or pbp1a [WP_267286138_1] or (murJ [WP_267285852_1] and OW489_RS05830 [WP_267285905_1]) | -
MCTP1App: Murein crosslinking transpeptidase 1A:(A2pm->D-ala) (periplasm) | Two linked disacharide pentapeptide murein units (uncrosslinked, middle of chain) → D-Alanine + Two disacharide linked murein units, pentapeptide crosslinked tetrapeptide (A2pm->D-ala) (middle of chain) | periplasm | - | mrdA [WP_267285907_1] | -
MLDCP1App: Murein L,D-carboxypeptidase (murein5px4p) (periplasm) | H2O + Two disacharide linked murein units, pentapeptide crosslinked tetrapeptide (A2pm->D-ala) (middle of chain) → D-Alanyl-D-alanine + Two disacharide linked murein units, tripeptide crosslinked tetrapeptide (A2pm->D-ala) (middle of chain) | periplasm | 3.4.17.13 | - | -
MCTP1Bpp: Murein crosslinking transpeptidase 1B:(A2pm->A2pm) (periplasm) | Two linked disacharide pentapeptide murein units (uncrosslinked, middle of chain) → D-Alanyl-D-alanine + Two disacharide linked murein units, pentapeptide corsslinked tripeptide (A2pm->A2pm) (middle of chain) | periplasm | - | mrdA [WP_267285907_1] | -
MLDCP3App: Murein L,D-carboxypeptidase (murein5px3p) (periplasm) | H2O + Two disacharide linked murein units, pentapeptide corsslinked tripeptide (A2pm->A2pm) (middle of chain) → D-Alanyl-D-alanine + Two disacharide linked murein units, tripeptide crosslinked tripeptide (A2pm->A2pm) (middle of chain) | periplasm | 3.4.17.13 | - | -
MPTG2: Murein polymerizing transglycosylase 2 (three linked units) | Two linked disacharide pentapeptide murein units (uncrosslinked, middle of chain) [periplasm] + Undecaprenyl-diphospho-N-acetylmuramoyl-(N-acetylglucosamine)-L-ala-D-glu-meso-2,6-diaminopimeloyl-D-ala-D-ala [cytosol] → H+ [cytosol] + Three linked disacharide pentapeptide murein units (uncrosslinked, middle of chain) [periplasm] + Undecaprenyl diphosphate [cytosol] | several | - | murJ [WP_267285852_1] or (murJ [WP_267285852_1] and OW489_RS05830 [WP_267285905_1]) | -
MCTP2App: Murein crosslinking transpeptidase 1A:(A2pm->D-ala) (periplasm) | Three linked disacharide pentapeptide murein units (uncrosslinked, middle of chain) → 2 D-Alanine + Three disacharide linked murein units (pentapeptide crosslinked tetrapeptide (A2pm->D-ala) tetrapeptide corsslinked tetrapeptide (A2pm->D-ala)) (middle of chain) | periplasm | - | mrdA [WP_267285907_1] | -
MDDCP2pp: Murein D,D-carboxypeptidase (murein5px4px4p) (periplasm) | H2O + Three disacharide linked murein units (pentapeptide crosslinked tetrapeptide (A2pm->D-ala) tetrapeptide corsslinked tetrapeptide (A2pm->D-ala)) (middle of chain) → D-Alanine + Three disacharide linked murein units (tetrapeptide crosslinked tetrapeptide (A2pm->D-ala) & tetrapeptide corsslinked tetrapeptide (A2pm->D-ala)) (middle of chain) | periplasm | 3.4.16.4 | - | -

Genes: mrdA, murJ, OW489_RS05805, pbp1a, OW489_RS05830